Glycolysis / Gluconeogenesis in Pseudomonas aeruginosa PAO1
Subsystem of No description (dengxiao01/model_contorl), a genome-scale metabolic model of Pseudomonas aeruginosa PAO1. It holds 7 reactions and 7 genes.
The model file names no subsystems; reactions are grouped by the subsystem or pathway that their identifiers have in BiGG, VMH, KEGG or MetaCyc, so a group may be only a fragment of its pathway.

reaction | equation | compartment | EC | gene rule | PMID
mnxr145963 | alpha-D-glucose 6-phosphate ⇌ alpha-D-glucose 1-phosphate | generic compartment 1 | 5.4.2.2, 5.4.2.5, 5.4.2.8 | algC;PA5322 | -
mnxr147046 | beta-D-fructose 1,6-bisphosphate + H2O ⇌ beta-D-fructose 6-phosphate + phosphate | generic compartment 1 | 3.1.3.11 | fbp;PA5110 | -
mnxr191159 | (2R)-3-phospho-glyceroyl phosphate + ADP ⇌ ATP + (2R)-3-phosphoglycerate | generic compartment 1 | 2.7.2.10, 2.7.2.3 | pgk;PA0552 | -
mnxr191943 | NADH + (2R)-3-phospho-glyceroyl phosphate + H(+) ⇌ D-glyceraldehyde 3-phosphate + NAD(+) + phosphate | generic compartment 1 | 1.2.1.12, 1.2.1.13, 1.2.1.59 | gap;hexC;PA3195 | -
mnxr146574 | D-glyceraldehyde 3-phosphate ⇌ dihydroxyacetone phosphate | generic compartment 1 | 5.3.1.1 | tpiA;PA4748 | -
mnxr191953 | D-glucose 6-phosphate + H(+) + ADP ⇌ D-glucose + ATP | generic compartment 1 | 2.7.1.1, 2.7.1.2, 2.7.1.4, 2.7.1.55, 2.7.1.59, 2.7.1.60 | glk;PA3193 | -
mnxr97932 | (2R)-2-phosphoglycerate ⇌ phosphoenolpyruvate + H2O | generic compartment 1 | 4.2.1.11 | eno;PA3635 | -